AGORA 1.03 Solobacterium moorei DSM 22971: genome-scale metabolic model of Solobacterium moorei DSM 22971
AGORA reconstructs the metabolism of human gut microbes semi-automatically (Magnusdottir et al. 2017, PMID 27893703).

The model has 1073 reactions, 952 metabolites and 510 genes. Metabolites by compartment: cytosol 800, extracellular space 152.

Subsystems (reactions, genes):
- Transport, extracellular: 164, 111
- Exchange/demand reaction: 161, 111
- Glycerophospholipid metabolism: 153, 14
- Fatty acid synthesis: 98, 1
- Nucleotide interconversion: 65, 35
- Cell wall biosynthesis: 43, 16
- Glycolysis/gluconeogenesis: 29, 34
- Pyrimidine synthesis: 23, 16
- Pyruvate metabolism: 19, 18
- Peptide metabolism: 18, 2
- Pentose phosphate pathway: 18, 22
- Methionine and cysteine metabolism: 15, 10
- NAD metabolism: 15, 13
- Pyrimidine catabolism: 14, 14
- Terpenoid backbone biosynthesis: 13, 8
- Purine catabolism: 11, 14
- Purine synthesis: 11, 9
- Arginine and proline metabolism: 11, 11
- Glycine, serine, alanine, and threonine metabolism: 11, 12
- CoA synthesis: 10, 7
- Aminosugar metabolism: 10, 12
- Folate metabolism: 10, 5
- Starch and sucrose metabolism: 9, 7
- Propanoate metabolism: 8, 7
- Alanine and aspartate metabolism: 7, 9
- Valine, leucine, and isoleucine metabolism: 7, 2
- Citric acid cycle: 7, 14
- Lysine metabolism: 6, 2
- Fructose and mannose metabolism: 6, 8
- Vitamin B2 metabolism: 6, 8
- Butanoate metabolism: 5, 1
- Vitamin B6 metabolism: 5, 4
- Pentose and glucuronate interconversions: 5, 6
- Vitamin B12 metabolism: 5, 0
- Ubiquinone and other terpenoid-quinone biosynthesis: 5, 0
- Galactose metabolism: 5, 5
- Glutamate metabolism: 5, 3
- Tyrosine metabolism: 4, 7
- Tryptophan metabolism: 4, 1
- Nucleotide salvage pathway: 4, 4
- Plant polysaccharide degradation: 4, 1
- Glutathione metabolism: 3, 4
- Reactions with no subsystem: 3, 16
- Cholesterol metabolism: 3, 2
- Histidine metabolism: 3, 3
- Urea cycle: 3, 2
- Phenylalanine metabolism: 3, 2
- Thiamine metabolism: 3, 4
- Inositol phosphate metabolism: 2, 2
- Fatty acid oxidation: 2, 0
- Miscellaneous: 2, 0
- Nitrogen metabolism: 2, 2
- Sulfur metabolism: 2, 3
- beta-Alanine metabolism: 1, 1
- Ascorbate and aldarate metabolism: 1, 1
- tRNA Charging: 1, 1
- Glyoxylate and dicarboxylate metabolism: 1, 1
- Lipopolysaccharide biosynthesis: 1, 1
- Squalene and cholesterol synthesis: 1, 1
- Oxidative phosphorylation: 1, 3
- Vitamin A metabolism: 1, 3
- Carbon fixation in photosynthetic organisms: 1, 1
- ROS detoxification: 1, 1
- Others: 1, 1
- Unassigned: 1, 2
- Bile acid synthesis: 1, 3

Biomass reaction biomass086: 0.0079397 10-Formyltetrahydrofolate + 0.0079397 2-Demethylmenaquinone 8 + 0.0079397 5-Methyltetrahydrofolate + 0.0079397 acyl carrier protein + 0.0018061 Peptidoglycan polymer (n subunits) + 0.0079397 Adenosylcobalamin + 0.0018061 Anteisoheptadecanoyllipoteichoic acid (n=24), linked, unsubstituted + 0.0018061 Anteisoheptadecanoyllipoteichoic acid (n=24), linked, N-acetyl-D-glucosamine + 0.0018061 Anteisoheptadecanoyllipoteichoic acid (n=24), linked, D-alanine substituted + 0.0018061 Anteisoheptadecanoyllipoteichoic acid (n=24), linked, glucose substituted + 0.26756 L-alanine + 0.0079397 S-Adenosyl-L-methionine + 0.1934 L-argininium(1+) + 0.14833 L-asparagine + 0.14833 L-aspartate(1-) + 41.2914 ATP + 0.0079397 calcium(2+) + 0.0079397 Chloride + 0.0085871 cardiolipin (tetraoctadecanoyl, n-C18:0) + 0.0085871 cardiolipin (14-methyl-hexadecanoyl, anteiso-C17) + 0.0085871 cardiolipin (15-methyl-hexadecanoyl, iso-C17) + 0.0079397 Coenzyme A + 0.0079397 Co2+ + 0.026124 CTP + 0.0079397 Cu2+ + 0.056954 L-cysteine + 0.016927 dATP + 0.0099503 dCTP + 0.0099503 dGTP + DNA replication + 0.016927 dTTP + 0.0079397 Flavin adenine dinucleotide oxidized + 0.0079397 Fe2+ + 0.0079397 Fe3+ + 0.26101 L-glutamine + 0.26101 L-glutamate(1-) + 0.40933 Glycine + 0.0018061 glycerol teichoic acid (n=45), linked, unsubstituted + 0.0018061 glycerol teichoic acid (n=45), linked, D-ala substituted + 0.0018061 glycerol teichoic acid (n=45), linked, glucose substituted + 0.0079397 Reduced glutathione + 0.042403 GTP + 41.257 proton + 0.081948 L-histidine + 0.0018061 Isoheptadecanoyllipoteichoic acid (n=24), linked, unsubstituted + 0.0018061 Isoheptadecanoyllipoteichoic acid (n=24), linked, N-acetyl-D-glucosamine + 0.0018061 Isoheptadecanoyllipoteichoic acid (n=24), linked, D-alanine substituted + 0.0018061 Isoheptadecanoyllipoteichoic acid (n=24), linked, glucose substituted + 0.27043 L-isoleucine + 0.0079397 potassium + 0.34746 L-leucine + 0.3237 L-lysinium(1+) + 0.1135 L-methionine + 0.0079397 magnesium + 0.0079397 Mn2+ + 0.0079397 Menaquinone 8 + 0.0079397 Nicotinamide adenine dinucleotide + 0.0079397 Nicotinamide adenine dinucleotide phosphate + 0.0085871 phosphatidylethanolamine (dioctadecanoyl, n-C18:0) + 0.0085871 Phosphatidylethanolamine (14-methyl-hexadecanoyl, anteiso-C17) + 0.0085871 Phosphatidylethanolamine (15-methyl-hexadecanoyl, iso-C17) + 0.0085871 Phosphatidylglycerol (dioctadecanoyl, n-C18:0) + 0.0085871 Phosphatidylglycerol (14-methyl-hexadecanoyl, anteiso-C17) + 0.0085871 Phosphatidylglycerol (15-methyl-hexadecanoyl, iso-C17) + 0.17619 L-phenylalanine + 0.0079397 Protoheme + 0.16103 L-proline + Protein biosynthesis + 0.0079397 Putrescine + 0.0079397 Pyridoxal 5-phosphate + 0.0079397 Ubiquinone-8 + 0.0079397 Riboflavin + RNA transcription + 0.21675 L-serine + 0.0079397 Siroheme + 0.0079397 sulfate + 0.0079397 Spermidine + 0.0018061 Stearoyllipoteichoic acid (n=24), linked, unsubstituted + 0.0018061 Stearoyllipoteichoic acid (n=24), linked, N-acetyl-D-glucosamine + 0.0018061 Stearoyllipoteichoic acid (n=24), linked, D-alanine substituted + 0.0018061 Stearoyllipoteichoic acid (n=24), linked, glucose substituted + 0.0018061 minor teichoic acid (acetylgalactosamine glucose phosphate, n=30) + 0.0079397 5,6,7,8-Tetrahydrofolate + 0.0079397 Thiamine diphosphate + 0.18684 L-threonine + 0.054496 L-tryptophan + 0.11104 L-tyrosine + 0.0018061 Undecaprenyl diphosphate + 0.028225 UTP + 0.30772 L-valine + 0.0079397 Zinc => 0.0072242 Peptidoglycan polymer (n-1 subunits) + 41.257 ADP + 0.0079397 apoprotein + Produced biomass + 0.0079397 Cobinamide + 0.0079397 5,6-Dimethylbenzimidazole + 45.354 Water + 41.2491 hydrogenphosphate + 0.1849 Diphosphate